One subsystem of PnecC-FNE-F8_SEED_model (celawson87/reverseEcology), a genome-scale metabolic model of an organism or community that the file does not name: 6 reactions and 5 genes.
The model file names no subsystems; reactions are grouped by the subsystem or pathway that their identifiers have in BiGG, VMH, KEGG or MetaCyc, so a group may be only a fragment of its pathway.

reaction | equation | compartment | EC | gene rule | PMID
N-Succinyl-LL-2,6-diaminoheptanedioate amidohydrolase | N-Succinyl-L-2,6-diaminopimelate + H2O <=> LL-2,6-Diaminopimelate + Succinate | cytosol_0 | 3.5.1.18 | PnecC-FNE-F8_CDS_3411 | -
LL-2,6-Diaminoheptanedioate 2-epimerase | LL-2,6-Diaminopimelate <=> meso-2,6-Diaminopimelate | cytosol_0 | 5.1.1.7 | PnecC-FNE-F8_CDS_4228 | -
UDP-N-acetylmuramoyl-L-alanyl-D-glutamate:meso-2,6- | ATP + UDP-N-acetylmuramoyl-L-alanyl-D-glutamate + meso-2,6-Diaminopimelate => H+ + Phosphate + UDP-N-acetylmuramoyl-L-alanyl-D-gamma-glutamyl-meso-2-6-diaminopimelate + ADP | cytosol_0 | 6.3.2.13 | PnecC-FNE-F8_CDS_3051 | -
meso-2,6-Diaminoheptanedioate carboxy-lyase | H+ + meso-2,6-Diaminopimelate => CO2 + L-Lysine | cytosol_0 | 4.1.1.20 | PnecC-FNE-F8_CDS_3165 | -
Succinyl-CoA:2,3,4,5-tetrahydropyridine-2,6-dicarboxylate | CoA + N-Succinyl-L-2-amino-6-oxopimelate => Succinyl-CoA + H2O + tetrahydrodipicolinate | cytosol_0 | 2.3.1.117 | PnecC-FNE-F8_CDS_3410 | -
rxn03012 | L-2-Amino-6-oxopimelate => H+ + H2O + tetrahydrodipicolinate | cytosol_0 | 3.5.99.- | unknown gene | -

Genes: PnecC-FNE-F8_CDS_4228, PnecC-FNE-F8_CDS_3411, PnecC-FNE-F8_CDS_3051, PnecC-FNE-F8_CDS_3165, PnecC-FNE-F8_CDS_3410

Subsystem: Lysine biosynthesis